A KEGG organism pathway
Organism: Hymenobacter sp. APR13 (Prokaryotes > Bacteria > Bacteroidota > Hymenobacter)
Derived from the reference map by orthology, which does not show that the pathway is active here.

Genes:
N008_09655: hypothetical protein [K01934; EC 6.3.3.2]
N008_15255: hypothetical protein [K00287; EC 1.5.1.3]
N008_08430: serine hydroxymethyltransferase [K00600; EC 2.1.2.1]
N008_17305: thymidylate synthase [K00560; EC 2.1.1.45]
N008_09100: hypothetical protein [K00548; EC 2.1.1.13]

This pathway is Folate transport and metabolism - Hymenobacter sp. APR13.
KEGG pathway hym04981
Class: Organismal Systems > Digestive system
